# Cardiolipin Biosynthesis CL(22:5(4Z,7Z,10Z,13Z,16Z)/18:2(9Z,12Z)/22:6(4Z,7Z,10Z,13Z,16Z,19Z)/22:5(7Z,10Z,13Z,16Z,19Z)) (SMP0080150, PW081166)

Organism: Bos taurus
Category: Metabolite Pathway / Metabolic
Propagated by homology from SMP0029953

## Description
Cardiolipin (CL) is an important component of the inner mitochondrial membrane where it constitutes about 20% of the total lipid composition. It is essential for the optimal function of numerous enzymes that are involved in mitochondrial energy metabolism. (Wikipedia) Cardiolipin biosynthesis occurs mainly in the mitochondria, but there also exists an alternative synthesis route for CDP-diacylglycerol that takes place in the endoplasmic reticulum. This second route may supplement this pathway. All membrane-localized enzymes are coloured dark green in the image. First, dihydroxyacetone phosphate (or glycerone phosphate) from glycolysis is used by the cytosolic enzyme glycerol-3-phosphate dehydrogenase [NAD(+)] to synthesize sn-glycerol 3-phosphate. Second, the mitochondrial outer membrane enzyme glycerol-3-phosphate acyltransferase esterifies an acyl-group to the sn-1 position of sn-glycerol 3-phosphate to form 1-acyl-sn-glycerol 3-phosphate (lysophosphatidic acid or LPA). Third, the enzyme 1-acyl-sn-glycerol-3-phosphate acyltransferase converts LPA into phosphatidic acid (PA or 1,2-diacyl-sn-glycerol 3-phosphate) by esterifying an acyl-group to the sn-2 position of the glycerol backbone. PA is then transferred to the inner mitochondrial membrane to continue cardiolipin synthesis. Fourth, magnesium-dependent phosphatidate cytidylyltransferase catalyzes the conversion of PA into CDP-diacylglycerol. Fifth, CDP-diacylglycerol--glycerol-3-phosphate 3-phosphatidyltransferase synthesizes phosphatidylglycerophosphate (PGP). Sixth, phosphatidylglycerophosphatase and protein-tyrosine phosphatase dephosphorylates PGP to form phosphatidylglycerol (PG). Last, cardiolipin synthase catalyzes the synthesis of cardiolipin by transferring a phosphatidyl group from a second CDP-diacylglycerol to PG. It requires a divalent metal cation cofactor.

## Proteins
Glycerol-3-phosphate dehydrogenase [NAD(+)], cytoplasmic (GPD1, Q5EA88); Phosphatidate cytidylyltransferase 2 (CDS2, A0JNC1); Dihydroxyacetone phosphate acyltransferase (GNPAT, A4IF87); CDP-diacylglycerol--glycerol-3-phosphate 3-phosphatidyltransferase, mitochondrial (PGS1, Q2KJ28); CRLS1 protein (CRLS1, A5PJS7); Protein tyrosine phosphatase, mitochondrial 1 (PTPMT1, Q2NKZ7); 1-acyl-sn-glycerol-3-phosphate acyltransferase delta (AGPAT4, Q5E9R2)

## Metabolites
CDP-DG(22:5(4Z,7Z,10Z,13Z,16Z)/18:2(9Z,12Z)); CDP-DG(22:6(4Z,7Z,10Z,13Z,16Z,19Z)/22:5(7Z,10Z,13Z,16Z,19Z)); CL(22:5(4Z,7Z,10Z,13Z,16Z)/18:2(9Z,12Z)/22:6(4Z,7Z,10Z,13Z,16Z,19Z)/22:5(7Z,10Z,13Z,16Z,19Z)); Coenzyme A; Cytidine monophosphate; Cytidine triphosphate; Dihydroxyacetone phosphate; Glycerol 3-phosphate; Hydrogen Ion; LPA(22:5(4Z,7Z,10Z,13Z,16Z)/0:0); Linoleoyl-CoA; NAD; NADH; Osbondoyl-CoA; PA(22:5(4Z,7Z,10Z,13Z,16Z)/18:2(9Z,12Z)); PG(22:5(4Z,7Z,10Z,13Z,16Z)/18:2(9Z,12Z)); PGP(22:5(4Z,7Z,10Z,13Z,16Z)/18:2(9Z,12Z)); Phosphate; Pyrophosphate; Water

## Steps
1. NADH + Dihydroxyacetone phosphate + Hydrogen Ion => NAD + Glycerol 3-phosphate; enzyme: Glycerol-3-phosphate dehydrogenase [NAD(+)], cytoplasmic (GPD1)
2. Osbondoyl-CoA + Glycerol 3-phosphate => Coenzyme A + LPA(22:5(4Z,7Z,10Z,13Z,16Z)/0:0); enzyme: Dihydroxyacetone phosphate acyltransferase (GNPAT)
3. Linoleoyl-CoA + LPA(22:5(4Z,7Z,10Z,13Z,16Z)/0:0) => PA(22:5(4Z,7Z,10Z,13Z,16Z)/18:2(9Z,12Z)) + Coenzyme A; enzyme: 1-acyl-sn-glycerol-3-phosphate acyltransferase delta (AGPAT4)
4. Transport: PA(22:5(4Z,7Z,10Z,13Z,16Z)/18:2(9Z,12Z)) [Mitochondrial Outer Membrane] => PA(22:5(4Z,7Z,10Z,13Z,16Z)/18:2(9Z,12Z)) [Mitochondrial Inner Membrane]
5. PA(22:5(4Z,7Z,10Z,13Z,16Z)/18:2(9Z,12Z)) + Cytidine triphosphate => CDP-DG(22:5(4Z,7Z,10Z,13Z,16Z)/18:2(9Z,12Z)) + Pyrophosphate; enzyme: Phosphatidate cytidylyltransferase 2 (CDS2); EC 2.7.7.41
6. CDP-DG(22:5(4Z,7Z,10Z,13Z,16Z)/18:2(9Z,12Z)) + Glycerol 3-phosphate => Cytidine monophosphate + PGP(22:5(4Z,7Z,10Z,13Z,16Z)/18:2(9Z,12Z)); enzyme: CDP-diacylglycerol--glycerol-3-phosphate 3-phosphatidyltransferase, mitochondrial (PGS1); EC 2.7.8.5
7. Water + PGP(22:5(4Z,7Z,10Z,13Z,16Z)/18:2(9Z,12Z)) => PG(22:5(4Z,7Z,10Z,13Z,16Z)/18:2(9Z,12Z)) + Phosphate; enzyme: Protein tyrosine phosphatase, mitochondrial 1 (PTPMT1)
8. PG(22:5(4Z,7Z,10Z,13Z,16Z)/18:2(9Z,12Z)) + CDP-DG(22:6(4Z,7Z,10Z,13Z,16Z,19Z)/22:5(7Z,10Z,13Z,16Z,19Z)) => Cytidine monophosphate + CL(22:5(4Z,7Z,10Z,13Z,16Z)/18:2(9Z,12Z)/22:6(4Z,7Z,10Z,13Z,16Z,19Z)/22:5(7Z,10Z,13Z,16Z,19Z)); enzyme: CRLS1 protein (CRLS1)

## Linked pathways
Glycolysis via Dihydroxyacetone phosphate

## References
PMID 22409430, PMID 16305752, PMID 19393038